One subsystem of SRR9220660.asm1 (Gibbons-Lab/2021_microbiome_course_data), a genome-scale metabolic model of an organism or community that the file does not name: 6 reactions and 3 genes.
The model file names no subsystems; reactions are grouped by the subsystem or pathway that their identifiers have in BiGG, VMH, KEGG or MetaCyc, so a group may be only a fragment of its pathway.

1. Arsenite transporter via proton antiport  periplasm
   Arsenite [cytosol] + H+ [periplasm] -> Arsenite [periplasm] + H+ [cytosol]
   Genes: k141_250_27

2. Cadmium  Cd2  transport out via proton antiport  cytosolexternal
   Cadmium [cytosol] + H+ [periplasm] -> Cadmium [extracellular space] + H+ [cytosol]
   Genes: k141_907_9

3. Cadmium  Cd2  transport out via proton antiport  periplasmexternal
   Cadmium [periplasm] + H+ [periplasm] -> Cadmium [extracellular space] + H+ [cytosol]
   Genes: k141_907_9

4. Copper  Cu2  transport out via proton antiport  periplasm
   Copper [cytosol] + H+ [periplasm] + Potassium [periplasm] -> Copper [periplasm] + H+ [cytosol] + Potassium [cytosol]
   Genes: k141_242_54

5. Zinc  Zn2  transport out via proton antiport  cytosolexternal
   H+ [periplasm] + Zinc [cytosol] -> H+ [cytosol] + Zinc [extracellular space]
   Genes: k141_907_9

6. Zinc  Zn2  transport out via proton antiport  periplasmexternal
   H+ [periplasm] + Zinc [periplasm] -> H+ [cytosol] + Zinc [extracellular space]
   Genes: k141_907_9

Subsystem: Heavy Metal Tolerance